# Cardiolipin Biosynthesis CL(i-12:0/i-13:0/i-12:0/i-17:0) (SMP0051505, PW052413)

Organism: Homo sapiens
Category: Disease

## Steps
1. NADH + Dihydroxyacetone phosphate + Hydrogen Ion => NAD + Glycerol 3-phosphate; catalyst: Glycerol-3-phosphate dehydrogenase [NAD(+)], cytoplasmic (GPD1)
2. Isododecanoyl-CoA + Glycerol 3-phosphate => Coenzyme A + LPA(i-12:0/0:0); catalyst: Glycerol-3-phosphate acyltransferase 1, mitochondrial (GPAM)
3. LPA(i-12:0/0:0) + Isotridecanoyl-CoA => PA(i-12:0/i-13:0) + Coenzyme A; catalyst: 1-acyl-sn-glycerol-3-phosphate acyltransferase epsilon (AGPAT5)
4. PA(i-12:0/i-13:0) + Cytidine triphosphate => Pyrophosphate + CDP-DG(i-12:0/i-13:0); catalyst: Phosphatidate cytidylyltransferase 2 (CDS2); EC 2.7.7.41
5. CDP-DG(i-12:0/i-13:0) + Glycerol 3-phosphate => Cytidine monophosphate + PGP(i-12:0/i-13:0); catalyst: CDP-diacylglycerol--glycerol-3-phosphate 3-phosphatidyltransferase, mitochondrial (PGS1); EC 2.7.8.5
6. Water + PGP(i-12:0/i-13:0) => PG(i-12:0/i-13:0) + Phosphate; catalyst: Phosphatidylglycerophosphatase and protein-tyrosine phosphatase 1 (PTPMT1)
7. CDP-DG(i-12:0/i-17:0) + PG(i-12:0/i-13:0) => Cytidine monophosphate + CL(i-12:0/i-13:0/i-12:0/i-17:0); catalyst: Cardiolipin synthase (CRLS1)

## Linked pathways
Glycolysis via Dihydroxyacetone phosphate

## Proteins
Phosphatidate cytidylyltransferase 2 (CDS2, O95674); Cardiolipin synthase (CRLS1, Q9UJA2); CDP-diacylglycerol--glycerol-3-phosphate 3-phosphatidyltransferase, mitochondrial (PGS1, Q32NB8); Glycerol-3-phosphate acyltransferase 1, mitochondrial (GPAM, Q9HCL2); Glycerol-3-phosphate dehydrogenase [NAD(+)], cytoplasmic (GPD1, P21695); Phosphatidylglycerophosphatase and protein-tyrosine phosphatase 1 (PTPMT1, Q8WUK0); 1-acyl-sn-glycerol-3-phosphate acyltransferase epsilon (AGPAT5, Q9NUQ2)

## Metabolites
CDP-DG(i-12:0/i-13:0); CDP-DG(i-12:0/i-17:0); CL(i-12:0/i-13:0/i-12:0/i-17:0); Coenzyme A; Cytidine monophosphate; Cytidine triphosphate; Dihydroxyacetone phosphate; Glycerol 3-phosphate; Hydrogen Ion; Isododecanoyl-CoA; Isotridecanoyl-CoA; LPA(i-12:0/0:0); NAD; NADH; PA(i-12:0/i-13:0); PG(i-12:0/i-13:0); PGP(i-12:0/i-13:0); Phosphate; Pyrophosphate; Water

## Description
Cardiolipin (CL) is an important component of the inner mitochondrial membrane where it constitutes about 20% of the total lipid composition. It is essential for the optimal function of numerous enzymes that are involved in mitochondrial energy metabolism. (Wikipedia) Cardiolipin biosynthesis occurs mainly in the mitochondria, but there also exists an alternative synthesis route for CDP-diacylglycerol that takes place in the endoplasmic reticulum. This second route may supplement this pathway. All membrane-localized enzymes are coloured dark green in the image. First, dihydroxyacetone phosphate (or glycerone phosphate) from glycolysis is used by the cytosolic enzyme glycerol-3-phosphate dehydrogenase [NAD(+)] to synthesize sn-glycerol 3-phosphate. Second, the mitochondrial outer membrane enzyme glycerol-3-phosphate acyltransferase esterifies an acyl-group to the sn-1 position of sn-glycerol 3-phosphate to form 1-acyl-sn-glycerol 3-phosphate (lysophosphatidic acid or LPA). Third, the enzyme 1-acyl-sn-glycerol-3-phosphate acyltransferase converts LPA into phosphatidic acid (PA or 1,2-diacyl-sn-glycerol 3-phosphate) by esterifying an acyl-group to the sn-2 position of the glycerol backbone. PA is then transferred to the inner mitochondrial membrane to continue cardiolipin synthesis. Fourth, magnesium-dependent phosphatidate cytidylyltransferase catalyzes the conversion of PA into CDP-diacylglycerol. Fifth, CDP-diacylglycerol--glycerol-3-phosphate 3-phosphatidyltransferase synthesizes phosphatidylglycerophosphate (PGP). Sixth, phosphatidylglycerophosphatase and protein-tyrosine phosphatase dephosphorylates PGP to form phosphatidylglycerol (PG). Last, cardiolipin synthase catalyzes the synthesis of cardiolipin by transferring a phosphatidyl group from a second CDP-diacylglycerol to PG. It requires a divalent metal cation cofactor. Newly synthesized cardiolipins undergo remodeling, a process carried out by the enzyme tafazzin. A mutated tafazzin gene disrupts this post-synthetic remodeling and causes Barth syndrome (BTHS), an X-linked human disease (PMID: 16973164). BTHS patients seem to lack acyl specificity and consequently, many potential cardiolipin species can exist (PMID: 16226238).

## References
PMID 16678169, PMID 21173190, PMID 22409430, PMID 18238778, PMID 16460752, PMID 24549054, PMID 7772607, PMID 14702039, PMID 17974005